AGORA2 Campylobacter jejuni subsp jejuni S3: ROS detoxification
Organism: Campylobacter jejuni subsp jejuni S3
3 reactions and 9 genes.

1. Superoxide Dismutase (SPODM), EC 1.15.1.1
   2 proton + 2 superoxide → Hydrogen peroxide + O2  (cytosol)
   Genes: WP_002851662.1 or CJS3_RS00845
   KEGG R00275; MetaNetX MNXR104498

2. hydrogen peroxide reductase (thioredoxin) (THIORDXi), EC 1.11.1.7
   Hydrogen peroxide + Reduced thioredoxin → 2 Water + Oxidized thioredoxin  (cytosol)
   Genes: WP_002867374.1 or WP_002867200.1 or WP_014517307.1 or WP_002851267.1 or CJS3_RS00735
   MetaNetX MNXR84323

3. Hydrogen-Peroxide:Hydrogen-Peroxide Oxidoreductase Ec:1.11.1.6 (r0010)
   2 Hydrogen peroxide → 2 Water + O2  (cytosol)
   Genes: (CJS3_RS07290 or WP_011049970.1) or (CJS3_RS07290 or WP_011049970.1)
   MetaNetX MNXR1045

Genes: WP_002851662.1, CJS3_RS00845, WP_002867374.1, WP_002867200.1, WP_014517307.1, WP_002851267.1, CJS3_RS00735, CJS3_RS07290, WP_011049970.1